One carbon pool by folate in Lactococcus lactis subsp. lactis Il1403
Subsystem of Lactococcus lactis subsp. lactis Il1403 SEED model (ModelSEED/ProjectNotebooks), a genome-scale metabolic model of Lactococcus lactis subsp. lactis Il1403. It holds 5 reactions and 3 genes.
The model file names no subsystems; reactions are grouped by the subsystem or pathway that their identifiers have in BiGG, VMH, KEGG or MetaCyc, so a group may be only a fragment of its pathway.

1. 5,6,7,8-Tetrahydrofolate:NADP+ oxidoreductase (rxn00686), EC 1.5.1.3
   NADPH + H+ + Dihydrofolate → NADP + Tetrahydrofolate  (cytosol)
   Genes: peg.1183

2. Formate:tetrahydrofolate ligase (ADP-forming) (rxn00690), EC 3.5.4.9
   ATP + Formate + Tetrahydrofolate ⇌ ADP + Phosphate + 10-Formyltetrahydrofolate  (cytosol)
   Genes: peg.957

3. 5,10-Methenyltetrahydrofolate 5-hydrolase(decyclizing) (rxn01211), EC 3.5.4.9
   H2O + 5-10-Methenyltetrahydrofolate ⇌ H+ + 10-Formyltetrahydrofolate  (cytosol)
   Genes: peg.874

4. Dihydrofolate:NADP+ oxidoreductase (rxn01602), EC 1.5.1.3
   NADP + Dihydrofolate ⇌ NADPH + H+ + Folate  (cytosol)
   Genes: peg.1183

5. 5,10-methylenetetrahydrofolate:NADP+ oxidoreductase (rxn00907), EC 1.5.1.5
   NADP + 5-10-Methylenetetrahydrofolate ⇌ NADPH + 5-10-Methenyltetrahydrofolate  (cytosol)
   Genes: peg.874